AGORA2 Streptococcus agalactiae CJB111: Vitamin B12 metabolism
Organism: Streptococcus agalactiae CJB111
10 reactions.

1. Cobinamide adenyltransferase (CBIAT), EC 2.5.1.17
   ATP + Cobinamide + proton <-> Adenosyl cobinamide + triphosphate(5-)  (cytosol)
   MetaNetX MNXR81868

2. Adenosyl cobinamide kinase (ADOCBIK), EC 2.7.1.156
   Adenosyl cobinamide + ATP -> Adenosyl cobinamide phosphate + ADP + proton  (cytosol)
   MetaNetX MNXR81559

3. Adenosyl cobinamide phosphate guanyltransferase (ACBIPGT), EC 2.7.1.156
   Adenosyl cobinamide phosphate + GTP + proton -> Adenosine-GDP-cobinamide + Diphosphate  (cytosol)
   MetaNetX MNXR356

4. Adenosylcobalamin 5-phosphate synthase (ADOCBLS), EC 3.1.3.73
   Adenosine-GDP-cobinamide + N1-(alpha-D-ribosyl)-5,6-dimethylbenzimidazole -> Adenosylcobalamin + GMP + proton  (cytosol)
   MetaNetX MNXR81563

5. Oxygen Independent coproporphyrinogen-III oxidase (CPPPGO2), EC 1.3.99.22
   2 S-Adenosyl-L-methionine + Coproporphyrinogen III -> 2 Carbon dioxide + 2 5-Deoxyadenosine + 2 L-methionine + Protoporphyrinogen IX  (cytosol)
   MetaNetX MNXR1273

6. protoporphyrinogen oxidase (anaerobic) (PPPGO3), EC 1.3.3.4
   3 Fumarate + Protoporphyrinogen IX -> Protoporphyrin + 3 Succinate  (cytosol)
   MetaNetX MNXR69778

7. alpha-ribazole 5-phosphate phosphatase (RZ5PP), EC 3.1.3.-
   N1-(5-Phospho-alpha-D-ribosyl)-5,6-dimethylbenzimidazole + Water -> hydrogenphosphate + N1-(alpha-D-ribosyl)-5,6-dimethylbenzimidazole  (cytosol)
   MetaNetX MNXR4671

8. uroporphyrinogen methyltransferase (UPP3MT), EC 2.1.1.107
   2 S-Adenosyl-L-methionine + Uroporphyrinogen III -> 2 S-Adenosyl-L-homocysteine + dihydrosirohydrochlorin + proton  (cytosol)
   MetaNetX MNXR5286

9. sirohydrochlorin dehydrogenase (NAD) (SHCHD2), EC 1.3.1.76, 2.1.1.107
   dihydrosirohydrochlorin + Nicotinamide adenine dinucleotide -> proton + Nicotinamide adenine dinucleotide - reduced + sirohydrochlorin  (cytosol)
   MetaNetX MNXR69898

10. sirohydrochlorin ferrochelatase (SHCHF), EC 2.1.1.107, 1.3.1.76, 4.99.1.4
   Fe2+ + sirohydrochlorin -> 3 proton + Siroheme  (cytosol)
   MetaNetX MNXR69900